One subsystem of Ecoli_iAF1260.glc.l3 (cnapy-org/metabolic-pathway-maps), a genome-scale metabolic model of an organism or community that the file does not name: 6 reactions.
The model file names no subsystems; reactions are grouped by the subsystem or pathway that their identifiers have in BiGG, VMH, KEGG or MetaCyc, so a group may be only a fragment of its pathway.

1. glutaminase, EC 1.4.1.13, 1.4.7.1, 3.5.1.2
   L-Glutamine + H2O → L-Glutamate + Ammonium  (periplasm)

2. Glutamate Decarboxylase, EC 4.1.1.15
   L-Glutamate + H+ → 4-Aminobutanoate + CO2  (cytosol)

3. glutamate dehydrogenase (NADP), EC 1.4.1.13, 1.4.1.3, 1.4.1.4
   L-Glutamate + H2O + NADP+ ⇌ 2-Oxoglutarate + H+ + NADPH + Ammonium  (cytosol)

4. glutamate synthase (NADPH), EC 1.4.1.13
   2-Oxoglutarate + L-Glutamine + H+ + NADPH → 2 L-Glutamate + NADP+  (cytosol)

5. glutamine synthetase, EC 6.3.1.2
   ATP + L-Glutamate + Ammonium → ADP + L-Glutamine + H+ + Phosphate  (cytosol)

6. glutaminase, EC 1.4.1.13, 1.4.7.1, 3.5.1.2
   L-Glutamine + H2O → L-Glutamate + Ammonium  (cytosol)

Subsystem: Glutamate metabolism